37923.24 (emmamglass/ProbioticsAndWomensHealth): Cysteine and methionine metabolism
Organism: Rothia kristinae
25 reactions and 29 genes.
The model file names no subsystems; reactions are grouped by the subsystem or pathway that their identifiers have in BiGG, VMH, KEGG or MetaCyc, so a group may be only a fragment of its pathway.
Identifiers like mpl:Mpal_1220 are KEGG genes, often of other species, which seem to stand in for this genome's matching genes.

1. Serine Acetyltransferase, EC 2.3.1.30
   Acetyl-CoA + L-Serine <-> O-Acetyl-L-serine + CoA  (cytosol)
   Genes: mpl:Mpal_1220 or rmu:RMDY18_07930

2. Cysteine Synthase, EC 2.5.1.47, 2.5.1.65
   H2S + O-Acetyl-L-serine -> Acetate + L-Cysteine  (cytosol)
   Genes: krh:KRH_14640

3. CGT, EC 2.6.1.1, 2.6.1.3
   L-Glutamate + Mercaptopyruvate <-> 2-Oxoglutarate + L-Cysteine  (cytosol)
   Genes: pmut:DPM13_18890 or kii:KocCE7_02980

4. L-Cysteate:2-oxoglutarate aminotransferase, EC 2.6.1.1
   L-Cysteate + 2-Oxoglutarate <-> 3-Sulfopyruvate + L-Glutamate  (cytosol)
   Genes: pmut:DPM13_18890 or kii:KocCE7_02980

5. 3-Sulfino-L-Alanine:2-Oxoglutarate Aminotransferase, EC 2.6.1.1
   3-Sulfinoalanine + 2-Oxoglutarate <-> 3-Sulfinopyruvate + L-Glutamate  (cytosol)
   Genes: pmut:DPM13_18890 or kii:KocCE7_02980

6. 2-keto-4-methylthiobutyrate transamination, EC 2.6.1.5, 2.6.1.57
   4-methylthio 2-oxobutyrate + L-Glutamate <-> 2-Oxoglutarate + L-Methionine  (cytosol)
   Genes: mdv:C5Q96_00430

7. Methionine Adenosyltransferase, EC 2.5.1.6
   H2O + ATP + L-Methionine -> Phosphate + PPi + S-Adenosyl-L-methionine + H+  (cytosol)
   Genes: rter:IDM49_06165

8. DNA (cytosine-5-)-methyltransferase, EC 2.1.1.37
   DNA cytosine + S-Adenosyl-L-methionine <-> DNA 5-methylcytosine + S-Adenosyl-homocysteine + H+  (cytosol)
   Genes: ank:AnaeK_3948 or sgq:SGLAD_v1c04160

9. S-Adenosyl-L-homocysteine homocysteinylribohydrolase, EC 3.2.2.9
   H2O + S-Adenosyl-homocysteine <-> S-Ribosylhomocysteine + Adenine  (cytosol)
   Genes: bagr:BA6348_10110 or krh:KRH_15970

10. 5'-methylthioadenosine nucleosidase, EC 3.2.2.16, 3.2.2.9
   H2O + 5-Methylthioadenosine <-> 5-Methylthio-D-ribose + Adenine  (cytosol)
   Genes: bagr:BA6348_10110 or krh:KRH_15970

11. S-(5-deoxy-D-ribos-5-yl)-L-homocysteine homocysteine-lyase[(4S)-4,5-dihydroxypentan-2,3-dione-forming], EC 4.4.1.21
   S-Ribosylhomocysteine -> N-(3-Oxododecanoyl)homoserine lactone + Homocysteine  (cytosol)
   Genes: kii:KocCE7_08660

12. 5-Methyltetrahydropteroyltriglutamate---Homocysteine S-Methyltransferase, EC 2.1.1.14
   Homocysteine + 5-Methyltetrahydropteroyltri-L-glutamate -> Tetrahydropteroyltri-L-glutamate + L-Methionine  (cytosol)
   Genes: gry:D7I44_01340 or rter:IDM49_10425 or krs:EQG70_03290

13. S-Adenosyl-L-methionine:L-homocysteine S-methyltransferase, EC 2.1.1.10
   S-Adenosyl-L-methionine + Homocysteine -> S-Adenosyl-homocysteine + L-Methionine + H+  (cytosol)
   Genes: lpj:JDM1_1098

14. (R)-2-hydroxyacid:NAD+ oxidoreductase, EC 1.1.1.272, 1.1.1.337
   (2R)-3-Sulfolactate + NAD <-> NADH + H+ + 3-Sulfopyruvate  (cytosol)
   Genes: kfv:AS188_09165

15. L-Cysteine Hydrogen-Sulfide-Lyase (Deaminating; Pyruvate-Forming), EC 4.1.99.1, 4.4.1.1, 4.4.1.28
   H2O + L-Cysteine -> NH3 + Pyruvate + H+ + H2S  (cytosol)
   Genes: gcr:GcLGCM259_0638 or kod:HBK84_00505 or fpe:Ferpe_0257

16. 3-Mercaptopyruvate:cyanide sulfurtransferase, EC 2.8.1.2
   Sulfite + Mercaptopyruvate <-> Pyruvate + H2S2O3  (cytosol)
   Genes: ckp:ckrop_0814 or bri:FDF13_08965 or bly:A2T55_07600

17. L-Cystine L-Cysteine-Lyase (Deaminating), EC 4.4.1.1, 4.4.1.8
   L-Cystine + H2O <-> Thiocysteine + NH3 + Pyruvate  (cytosol)
   Genes: gcr:GcLGCM259_0638 or kod:HBK84_00505 or fpe:Ferpe_0257

18. O-Acetyl-L-Homoserine:Hydrogen Sulfide S-(3-Amino-3-Carboxypropyl)Transferase, EC 2.5.1.49, 4.2.99.10
   H2S + O-Acetyl-L-homoserine -> Acetate + Homocysteine  (cytosol)
   Genes: krh:KRH_16600

19. 3-Mercaptolactate:NAD+ oxidoreductase, EC 1.1.1.27
   3-Mercaptolactate + NAD <-> Mercaptopyruvate + NADH + H+  (cytosol)
   Genes: rter:IDM49_06470

20. L-Serine hydro-lyase (deaminating), EC 4.3.1.17
   L-Serine <-> Dehydroalanine + H2O  (cytosol)
   Genes: rmu:RMDY18_04610

21. Homoserine O-Succinyltransferase, EC 2.3.1.46
   Succinyl-CoA + L-Homoserine -> O-Succinyl-L-homoserine + CoA  (cytosol)
   Genes: krs:EQG70_12110

22. Acetyl-CoA:L-homoserine O-acetyltransferase, EC 2.3.1.31
   Acetyl-CoA + L-Homoserine -> O-Acetyl-L-homoserine + CoA  (cytosol)
   Genes: krs:EQG70_12110

23. Beta-cystathionase, EC 4.4.1.8
   (2R)-2-azaniumyl-4-{[(2R)-2-azaniumyl-2-carboxylatoethyl]sulfanyl}butanoate + H2O -> NH3 + Pyruvate + Homocysteine  (cytosol)
   Genes: gcr:GcLGCM259_0638 or kod:HBK84_00505 or fpe:Ferpe_0257

24. Putrescine Aminopropyltransferase, EC 2.5.1.16
   Putrescine + S-Adenosylmethioninamine <-> 5-Methylthioadenosine + Spermidine + H+  (cytosol)
   Genes: pig:EGT29_20385 or paef:R50345_04060

25. S-Adenosylmethioninamine:Spermidine 3-Aminopropyltransferase, EC 2.5.1.16, 2.5.1.22
   Spermine + H+ + 5-Methylthioadenosine <-> Spermidine + S-Adenosylmethioninamine  (cytosol)
   Genes: pig:EGT29_20385 or paef:R50345_04060